One subsystem of Lactobacillus plantarum strain RI-393 (Tjmoutinho/Lactobacillus), a genome-scale metabolic model of Lactiplantibacillus plantarum: 17 reactions and 4 genes.
The model file names no subsystems; reactions are grouped by the subsystem or pathway that their identifiers have in BiGG, VMH, KEGG or MetaCyc, so a group may be only a fragment of its pathway.

1. L-Glutamate:tRNA(Glu) ligase (AMP-forming), EC 6.1.1.17, 6.1.1.24
   ATP + L-Glutamate + tRNA-Glu → PPi + AMP + H+ + L-Glutamyl-tRNA-Glu  (cytosol)
   Genes: 1590_._620_._peg_._2106

2. precorrin-8X methylmutase, EC 5.4.1.2, 5.4.99.60
   2 H+ + Cobalt-precorrin 8 ⇌ Cobyrinate  (cytosol)
   Genes: 1590_._620_._peg_._3292

3. Precorrin 8X 11,12-methylmutase, EC 5.4.1.2, 5.4.99.61
   3 H+ + Precorrin 8 ⇌ Hydrogenobyrinate  (cytosol)
   Genes: 1590_._620_._peg_._3292

4. protoheme ferro-lyase (protoporphyrin-forming), EC 4.99.1.1
   Protoporphyrin + Fe2+ ⇌ Heme + 2 H+  (cytosol)
   Genes: 1590_._620_._peg_._3149

5. ATP:cobinamide Cobeta-adenosyltransferase, EC 2.5.1.17
   ATP + H+ + Cobinamide → Triphosphate + Adenosyl cobinamide  (cytosol)

6. Adenosyl cobinamide kinase, EC 2.7.1.156
   ATP + Adenosyl cobinamide ⇌ ADP + H+ + Adenosyl cobinamide phosphate  (cytosol)
   Genes: 1590_._620_._peg_._1335

7. rxn04413, EC 2.7.1.156
   GTP + Adenosyl cobinamide ⇌ GDP + H+ + Adenosyl cobinamide phosphate  (cytosol)
   Genes: 1590_._620_._peg_._1335

8. Adenosyl cobinamide phosphate guanyltransferase, EC 2.7.7.62
   GTP + Adenosyl cobinamide phosphate → PPi + H+ + Adenosylcobinamide-GDP  (cytosol)

9. Adenosylcobalamin 5'-phosphate synthase, EC 2.7.8.26
   alpha-Ribazole + Adenosylcobinamide-GDP → H+ + GMP + Calomide  (cytosol)

10. Protoporphyrinogen-IX:oxygen oxidoreductase, EC 1.3.3.4
   6 H2O + 2 Protoporphyrin → 3 O2 + 2 ProtoporphyrinogenIX  (cytosol)

11. Coproporphyrinogen:oxygen oxidoreductase(decarboxylating), EC 1.3.3.3
   2 H2O + 2 CO2 + ProtoporphyrinogenIX → O2 + 2 H+ + CoproporphyrinogenIII  (cytosol)

12. Uroporphyrinogen-III carboxy-lyase, EC 4.1.1.37
   4 CO2 + CoproporphyrinogenIII → 4 H+ + UroporphyrinogenIII  (cytosol)

13. S-Adenosyl-L-methionine:uroporphyrin-III C-methyltransferase, EC 2.1.1.107
   2 S-Adenosyl-L-methionine + UroporphyrinogenIII → 2 S-Adenosyl-homocysteine + H+ + Precorrin 2  (cytosol)

14. S-Adenosyl-L-methionine:uroporphyrin-III C-methyltransferase, EC 1.3.1.76
   NAD + Precorrin 2 → NADH + 2 H+ + Sirohydrochlorin  (cytosol)

15. S-Adenosyl-L-methionine:uroporphyrin-III C-methyltransferase, EC 4.99.1.4
   Sirohydrochlorin + Fe2+ → 2 H+ + Siroheme  (cytosol)

16. Nicotinate-nucleotide:dimethylbenzimidazole phospho-D-ribosyltransferase, EC 2.4.2.21
   Nicotinate ribonucleotide + Dimethylbenzimidazole → H+ + Niacin + alpha-Ribazole 5'-phosphate  (cytosol)

17. alpha-ribazole 5-phosphate phosphatase, EC 3.1.3.73
   H2O + alpha-Ribazole 5'-phosphate → Phosphate + alpha-Ribazole  (cytosol)

Genes: 1590_._620_._peg_._2106, 1590_._620_._peg_._1335, 1590_._620_._peg_._3292, 1590_._620_._peg_._3149

Subsystem: Porphyrin and chlorophyll metabolism